Drug metabolism - other enzymes in Gardnerella vaginalis AMD
Subsystem of 682147.3 (emmamglass/bacterialvaginosis_interactions), a genome-scale metabolic model of Gardnerella vaginalis AMD. It holds 6 reactions and 5 genes.
The model file names no subsystems; reactions are grouped by the subsystem or pathway that their identifiers have in BiGG, VMH, KEGG or MetaCyc, so a group may be only a fragment of its pathway.
Gene identifiers with a prefix, such as atm:ANT_25940, appear to be sequence matches in KEGG and can belong to other species.

1. 5-fluorouridine:phosphate alpha-D-ribosyltransferase, EC 2.4.2.3
   Ribose 1-phosphate + 5-FU → 5-Fluorouridine + Phosphate  (cytosol)
   Genes: atm:ANT_25940

2. 6-Methylthiopurine 5'-Monophosphate Ribonucleotide:Diphosphate Phospho-D-Ribosyltransferase, EC 2.4.2.8
   6-Methylmercaptopurine + PRPP ⇌ 6-Methylthioinosine-5'-monophosphate + PPi + H+  (cytosol)
   Genes: gva:HMPREF0424_1133

3. 6-Thioinosine 5'-Monophosphate:Diphosphate Phospho-D-Ribosyltransferase, EC 2.4.2.8
   Mercaptopurine + PRPP ⇌ 6-Thioinosine 5'-monophosphate + PPi + H+  (cytosol)
   Genes: gva:HMPREF0424_1133

4. 6-thioinosine 5'-monophosphate:NAD+ oxidoreductase, EC 1.1.1.205
   6-Thioinosine 5'-monophosphate + H2O + NAD ⇌ 6-Thioxanthine 5'-monophosphate + NADH + H+  (cytosol)
   Genes: gva:HMPREF0424_0814 or gva:HMPREF0424_1082

5. 6-Thioxanthine 5'-Monophosphate:L-Glutamine Amido-Ligase (Amp-Forming), EC 6.3.5.2
   H2O + ATP + L-Glutamine + 6-Thioxanthine 5'-monophosphate ⇌ 6-Thioguanosine monophosphate + PPi + AMP + L-Glutamate + 3 H+  (cytosol)
   Genes: gva:HMPREF0424_0626

6. 6-Thioguanosine Monophosphate:Diphosphate Phospho-D-Ribosyltransferase, EC 2.4.2.8
   Thioguanine + PRPP ⇌ PPi + H+ + 6-Thioguanosine monophosphate  (cytosol)
   Genes: gva:HMPREF0424_1133

Genes: gva:HMPREF0424_0814, gva:HMPREF0424_1082, atm:ANT_25940, gva:HMPREF0424_0626, gva:HMPREF0424_1133